One subsystem of AGORA2 Escherichia coli KTE2, a genome-scale metabolic model of Escherichia coli KTE2, version 2.01: 15 reactions and 21 genes.

1. galactose-6-phosphate isomerase, EC 5.3.1.26
   6-Phospho-D-galactose <-> D-Tagatose 6-phosphate  (cytosol)
   Genes: WP_000151722.1 or WCA_RS17420

2. Galactitol-1-phosphate dehydrogenase, EC 1.1.1.251
   Galactitol 1-phosphate + Nicotinamide adenine dinucleotide <-> proton + Nicotinamide adenine dinucleotide - reduced + D-Tagatose 6-phosphate  (cytosol)
   Genes: (WCA_RS06110 or WP_000844212.1) or (WCA_RS06110 or WP_000844212.1)

3. galactonate dehydratase, EC 4.2.1.6
   D-Galactonate -> 2-Dehydro-3-deoxy-D-galactonate + Water  (cytosol)
   Genes: WCA_RS21480 or WCA_RS21480

4. 2-dehydro-3-deoxygalactonokinase, EC 2.7.1.58
   2-Dehydro-3-deoxy-D-galactonate + ATP -> 2-Dehydro-3-deoxy-D-galactonate 6-phosphate + ADP + proton  (cytosol)
   Genes: WCA_RS21470

5. 2-dehydro-3-deoxy-6-phosphogalactonate aldolase, EC 4.1.2.21
   2-Dehydro-3-deoxy-D-galactonate 6-phosphate <-> Glyceraldehyde 3-phosphate + Pyruvate  (cytosol)
   Genes: WCA_RS21475 or WCA_RS01030

6. Tagatose-bisphosphate aldolase, EC 4.1.2.40
   D-Tagatose 1,6-biphosphate <-> Dihydroxyacetone phosphate + Glyceraldehyde 3-phosphate  (cytosol)
   Genes: WCA_RS00650

7. galactitol-1-phosphate:NAD+ oxidoreductase
   Galactitol 1-phosphate + Nicotinamide adenine dinucleotide <-> L-Tagatose 6-phosphate + Nicotinamide adenine dinucleotide - reduced  (cytosol)
   Genes: WP_000844212.1 or WCA_RS06110

8. 3-Ketolactose galactohydrolase
   3-Ketolactose + Water <-> 3-Keto-beta-D-galactose + beta D-glucose  (cytosol)
   Genes: WCA_RS15840 or WP_000177868.1

9. b-galactosidase, EC 3.2.1.23
   Water + Lactose -> D-Galactose + D-glucose  (cytosol)
   Genes: (WCA_RS15840 or WP_000177868.1) or (WP_000177868.1 or WCA_RS15840)

10. Galactokinase, EC 2.7.1.6
   ATP + D-Galactose -> ADP + D-galactopyranose 1-phosphate + proton  (cytosol)
   Genes: WP_000053399.1 or WCA_RS12805

11. Galactose-1-Phosphate Uridylyltransferase, EC 2.7.7.10, 2.7.7.64
   D-galactopyranose 1-phosphate + proton + UTP <-> Diphosphate + UDP-D-galactose(2-)  (cytosol)
   Genes: WP_000191517.1 or WCA_RS12800

12. UDPglucose 4-Epimerase, EC 5.1.3.2
   UDPglucose <-> UDP-D-galactose(2-)  (cytosol)
   Genes: WP_001265443.1 or WCA_RS12795

13. UDPglucose-Hexose-1-Phosphate Uridylyltransferase, EC 2.7.7.12
   D-galactopyranose 1-phosphate + UDPglucose <-> D-Glucose 1-phosphate + UDP-D-galactose(2-)  (cytosol)

14. UTP-Glucose-1-Phosphate Uridylyltransferase, EC 2.7.7.9
   D-Glucose 1-phosphate + proton + UTP <-> Diphosphate + UDPglucose  (cytosol)
   Genes: WCA_RS06335 or WP_000718995.1 or WCA_RS14125

15. 1,4-Lactone hydroxyacylhydrolase
   1,4-Lactone + Water <-> 4-Hydroxyacid + proton  (cytosol)
   Genes: WP_000635534.1

Subsystem: Galactose metabolism